Cysteine Metabolism in Staphylococcus aureus subsp. aureus N315
Subsystem of Staphylococcus aureus subsp. aureus N315 (matthiaskoenig/cy3sbml), a genome-scale metabolic model of Staphylococcus aureus subsp. aureus N315. It holds 7 reactions and 6 genes.
The model file names no subsystems; reactions are grouped by the subsystem or pathway that their identifiers have in BiGG, VMH, KEGG or MetaCyc, so a group may be only a fragment of its pathway.

1. Sulfate adenyltransferase, EC 2.7.7.4
   H2O + Sulfate + ATP + GTP -> Diphosphate + Phosphate + GDP + Adenosine 5'-phosphosulfate  (cytosol)
   Genes: tuf

2. adenylyl-sulfate kinase, EC 2.7.1.25
   ATP + Adenosine 5'-phosphosulfate -> 3'-Phosphoadenylyl sulfate + H+ + ADP  (cytosol)
   Genes: SA_RS14065

3. phosphoadenylyl-sulfate reductase (thioredoxin), EC 1.8.4.8
   3'-Phosphoadenylyl sulfate + Reduced thioredoxin -> Sulfite + 2 H+ + Oxidized thioredoxin + Adenosine 3',5'-bisphosphate  (cytosol)

4. 3',5'-bisphosphate nucleotidase, EC 3.1.3.7, 3.1.3.97
   H2O + Adenosine 3',5'-bisphosphate -> Phosphate + AMP  (cytosol)

5. R sulfite - reductase-NADPH2, EC 1.8.1.2
   3 H2O + Hydrogen sulfide + 3 NADP+ <-> Sulfite + 3 NADPH + 5 H+  (cytosol)
   Genes: SA_RS13820

6. serine O-acetyltransferase, EC 2.3.1.30
   Acetyl-CoA + L-Serine <-> O-Acetyl-L-serine + CoA  (cytosol)
   Genes: SA_RS02865

7. cysteine synthase, EC 2.5.1.47, 2.5.1.65
   Hydrogen sulfide + O-Acetyl-L-serine -> Acetate + H+ + L-Cysteine  (cytosol)
   Genes: SA_RS02710 or SA_RS02385